Triacylglycerol metabolism TG(10:0/15:0/30:0) (PW007844)

Organism: Saccharomyces cerevisiae S288C
Source: YMDB

Proteins
Diacylglycerol O-acyltransferase 1 (DGA1, YOR245C, Q08650); Probable 1-acyl-sn-glycerol-3-phosphate acyltransferase (SLC1, YDL052C, P33333); Glycerol-3-phosphate O-acyltransferase 1 (GPT1, YBL011W, P32784); Glycerol-3-phosphate O-acyltransferase 2 (GPT2, YKR067W, P36148); Lysophospholipid acyltransferase (ALE1, YOR175C, Q08548); CTP-dependent diacylglycerol kinase 1 (DGK1, YOR311C, Q12382); Sterol esterase TGL1 (TGL1, YKL140W, P34163); Lipase 2 (TGL2, YDR058C, P54857); Lipase 3 (TGL3, YMR313C, P40308); Lipase 5 (TGL5, YOR081C, Q12043); Lipase 4 (TGL4, YKR089C, P36165); Monoglyceride lipase (YJU3, YKL094W, P28321); Phosphatidic acid phosphohydrolase 1 (PAH1, YMR165C, P32567); Lysophosphatidic acid:oleoyl-CoA acyltransferase 1 (LOA1, YPR139C, Q06508)

Metabolites
Coenzyme A; CDP; Palmitic acid; Glycerol 3-phosphate; Cytidine triphosphate; Glycerol; cerotic acid; hydron; water; phosphate; PA(16:0/16:1(9Z)); DG(10:0/30:0/0:0); LPA(10:0/0:0); MG(15:0/0:0/0:0); PA(10:0/15:0); TG(10:0/15:0/30:0)

Reactions of these enzymes among the pathway's metabolites
1. DG(10:0/30:0/0:0) + Cytidine triphosphate => PA(10:0/15:0) + Hydrogen Ion + CDP; enzyme: CTP-dependent diacylglycerol kinase 1 (DGK1)
2. PA(10:0/15:0) + Water => DG(10:0/30:0/0:0) + Phosphate; enzyme: Phosphatidic acid phosphohydrolase 1 (PAH1)
3. DG(10:0/30:0/0:0) + water => hydron + Palmitic acid + MG(15:0/0:0/0:0); enzyme: Lipase 3 (TGL3)
4. MG(15:0/0:0/0:0) + water => Palmitic acid + hydron + Glycerol; enzyme: Monoglyceride lipase (YJU3)